akk_GCF_000020225.1 (Zhangjyfree/fast-mic-manuscript): glycolysis I (from glucose 6-phosphate)
Organism: an organism or community that the file does not name
44 reactions and 12 genes.

1. 2-phospho-D-glycerate hydro-lyase (phosphoenolpyruvate-forming), EC 4.2.1.11
   2-Phospho-D-glycerate <=> H2O + Phosphoenolpyruvate  (cytosol)
   Genes: NC_010655_1_1186 or NC_010655_1_847

2. ATP:pyruvate 2-O-phosphotransferase, EC 2.7.1.40
   H+ + ADP + Phosphoenolpyruvate => Pyruvate + ATP  (cytosol)
   Genes: NC_010655_1_434

3. ATP:pyruvate,water phosphotransferase, EC 2.7.9.2
   H2O + Pyruvate + ATP => Phosphate + 3 H+ + AMP + Phosphoenolpyruvate  (cytosol)

4. GTP:pyruvate 2-O-phosphotransferase, EC 2.7.1.40
   H+ + Phosphoenolpyruvate + GDP => Pyruvate + GTP  (cytosol)
   Genes: NC_010655_1_434

5. CTP:pyruvate 2-O-phosphotransferase, EC 2.7.1.40
   H+ + Phosphoenolpyruvate + CDP => Pyruvate + CTP  (cytosol)
   Genes: NC_010655_1_434

6. CTP:D-fructose-6-phosphate 1-phosphotransferase, EC 2.7.1.11
   CTP + D-fructose-6-phosphate => H+ + CDP + D-fructose-1,6-bisphosphate  (cytosol)
   Genes: NC_010655_1_1483 or NC_010655_1_211

7. D-Fructose-1,6-bisphosphate 1-phosphohydrolase, EC 3.1.3.11
   H2O + D-fructose-1,6-bisphosphate => Phosphate + D-fructose-6-phosphate  (cytosol)

8. ATP:D-fructose-6-phosphate 1-phosphotransferase, EC 2.7.1.11
   ATP + D-fructose-6-phosphate => H+ + ADP + D-fructose-1,6-bisphosphate  (cytosol)
   Genes: NC_010655_1_1483 or NC_010655_1_211

9. D-fructose-1,6-bisphosphate D-glyceraldehyde-3-phosphate-lyase (glycerone-phosphate-forming), EC 4.1.2.13
   D-fructose-1,6-bisphosphate <=> Glycerone-phosphate + Glyceraldehyde3-phosphate  (cytosol)
   Genes: NC_010655_1_726

10. D-glyceraldehyde-3-phosphate aldose-ketose-isomerase, EC 5.3.1.1
   Glyceraldehyde3-phosphate <=> Glycerone-phosphate  (cytosol)
   Genes: NC_010655_1_567

11. Sedoheptulose 1,7-bisphosphate D-glyceraldehyde-3-phosphate-lyase, EC 4.1.2.13
   Sedoheptulose 1,7-bisphosphate <=> Glycerone-phosphate + D-Erythrose4-phosphate  (cytosol)
   Genes: NC_010655_1_726

12. D-Fructose 1-phosphate D-glyceraldehyde-3-phosphate-lyase, EC 4.1.2.13
   D-fructose-1-phosphate <=> Glycerone-phosphate + D-Glyceraldehyde  (cytosol)
   Genes: NC_010655_1_726

13. beta-D-fructose-1,6-bisphosphate D-glyceraldehyde-3-phosphate-lyase (glycerone-phosphate-forming), EC 4.1.2.13
   1,6-di-O-phosphonato-beta-D-fructofuranose <=> Glycerone-phosphate + Glyceraldehyde3-phosphate  (cytosol)
   Genes: NC_010655_1_726

14. D-Glyceraldehyde-3-phosphate:NAD+ oxidoreductase(phosphorylating), EC 1.2.1.12
   Phosphate + NAD + Glyceraldehyde3-phosphate <=> H+ + NADH + 1,3-Bisphospho-D-glycerate  (cytosol)
   Genes: NC_010655_1_1417

15. ATP:3-phospho-D-glycerate 1-phosphotransferase, EC 2.7.2.3
   ATP + 3-Phosphoglycerate <=> ADP + 1,3-Bisphospho-D-glycerate  (cytosol)
   Genes: NC_010655_1_1418

16. 3-phospho-D-glycerate 1,2-phosphomutase, EC 5.4.2.11
   H+ + 1,3-Bisphospho-D-glycerate => DPG  (cytosol)
   Genes: NC_010655_1_776

17. 2,3-bisphospho-D-glycerate 2-phosphohydrolase, EC 5.4.2.11
   H2O + DPG => Phosphate + 2 H+ + 3-Phosphoglycerate  (cytosol)
   Genes: NC_010655_1_776

18. 2-Phospho-D-glycerate 2,3-phosphomutase, EC 5.4.2.12
   2-Phospho-D-glycerate <=> 3-Phosphoglycerate  (cytosol)
   Genes: NC_010655_1_311 or NC_010655_1_776

19. UTP:D-fructose-6-phosphate 1-phosphotransferase, EC 2.7.1.11
   UTP + D-fructose-6-phosphate => H+ + UDP + D-fructose-1,6-bisphosphate  (cytosol)
   Genes: NC_010655_1_1483 or NC_010655_1_211

20. ITP:D-fructose-6-phosphate 1-phosphotransferase, EC 2.7.1.11
   ITP + D-fructose-6-phosphate => H+ + IDP + D-fructose-1,6-bisphosphate  (cytosol)
   Genes: NC_010655_1_1483 or NC_010655_1_211

21. ITP:pyruvate 2-O-phosphotransferase, EC 2.7.1.40
   H+ + Phosphoenolpyruvate + IDP => Pyruvate + ITP  (cytosol)
   Genes: NC_010655_1_434

22. ITP:Sedoheptulose 7-phosphate 1-phosphotransferase, EC 2.7.1.11
   ITP + Sedoheptulose7-phosphate => H+ + IDP + Sedoheptulose 1,7-bisphosphate  (cytosol)
   Genes: NC_010655_1_1483 or NC_010655_1_211

23. ITP:D-Tagatose 6-phosphate 1-phosphotransferase, EC 2.7.1.11
   ITP + D-Tagatose 6-phosphate => H+ + IDP + D-Tagatose 1,6-biphosphate  (cytosol)
   Genes: NC_010655_1_1483 or NC_010655_1_211

24. ITP:D-fructose-6-phosphate 1-phosphotransferase, EC 2.7.1.11
   ITP + 6-O-phosphonato-beta-D-fructofuranose => H+ + IDP + 1,6-di-O-phosphonato-beta-D-fructofuranose  (cytosol)
   Genes: NC_010655_1_1483 or NC_010655_1_211

25. beta-D-Fructose 1,6-bisphosphate 1-phosphohydrolase, EC 3.1.3.11
   H2O + 1,6-di-O-phosphonato-beta-D-fructofuranose => Phosphate + 6-O-phosphonato-beta-D-fructofuranose  (cytosol)

26. CTP:D-fructose-6-phosphate 1-phosphotransferase, EC 2.7.1.11
   CTP + 6-O-phosphonato-beta-D-fructofuranose => H+ + CDP + 1,6-di-O-phosphonato-beta-D-fructofuranose  (cytosol)
   Genes: NC_010655_1_1483 or NC_010655_1_211

27. Fructose-bisphosphatase, EC 3.1.3.11
   H2O + 1,6-di-O-phosphonato-beta-D-fructofuranose => Phosphate + D-fructose-6-phosphate  (cytosol)

28. D-glucose-6-phosphate aldose-ketose-isomerase, EC 5.3.1.9
   D-glucose-6-phosphate <=> D-fructose-6-phosphate  (cytosol)
   Genes: NC_010655_1_1985

29. beta-D-Glucose 6-phosphate ketol-isomerase, EC 5.3.1.9
   beta-D-Glucose 6-phosphate <=> D-fructose-6-phosphate  (cytosol)
   Genes: NC_010655_1_1985

30. UTP:D-fructose-6-phosphate 1-phosphotransferase, EC 2.7.1.11
   UTP + 6-O-phosphonato-beta-D-fructofuranose => H+ + UDP + 1,6-di-O-phosphonato-beta-D-fructofuranose  (cytosol)
   Genes: NC_010655_1_1483 or NC_010655_1_211

31. alpha-D-Glucose 6-phosphate ketol-isomerase, EC 5.3.1.9
   6-O-phosphonato-alpha-D-glucopyranose <=> 6-O-phosphonato-beta-D-fructofuranose  (cytosol)
   Genes: NC_010655_1_1985

32. ATP:D-fructose-6-phosphate 1-phosphotransferase, EC 2.7.1.11
   ATP + 6-O-phosphonato-beta-D-fructofuranose => H+ + ADP + 1,6-di-O-phosphonato-beta-D-fructofuranose  (cytosol)
   Genes: NC_010655_1_1483 or NC_010655_1_211

33. CTP:Sedoheptulose 7-phosphate 1-phosphotransferase, EC 2.7.1.11
   CTP + Sedoheptulose7-phosphate => H+ + CDP + Sedoheptulose 1,7-bisphosphate  (cytosol)
   Genes: NC_010655_1_1483 or NC_010655_1_211

34. CTP:D-Tagatose 6-phosphate 1-phosphotransferase, EC 2.7.1.11
   CTP + D-Tagatose 6-phosphate => H+ + CDP + D-Tagatose 1,6-biphosphate  (cytosol)
   Genes: NC_010655_1_1483 or NC_010655_1_211

35. UTP:pyruvate 2-O-phosphotransferase, EC 2.7.1.40
   H+ + UDP + Phosphoenolpyruvate => Pyruvate + UTP  (cytosol)
   Genes: NC_010655_1_434

36. UTP:Sedoheptulose 7-phosphate 1-phosphotransferase, EC 2.7.1.11
   UTP + Sedoheptulose7-phosphate => H+ + UDP + Sedoheptulose 1,7-bisphosphate  (cytosol)
   Genes: NC_010655_1_1483 or NC_010655_1_211

37. UTP:D-Tagatose 6-phosphate 1-phosphotransferase, EC 2.7.1.11
   UTP + D-Tagatose 6-phosphate => H+ + UDP + D-Tagatose 1,6-biphosphate  (cytosol)
   Genes: NC_010655_1_1483 or NC_010655_1_211

38. dATP:pyruvate 2-O-phosphotransferase, EC 2.7.1.40
   H+ + Phosphoenolpyruvate + dADP => Pyruvate + dATP  (cytosol)
   Genes: NC_010655_1_434

39. dGTP:pyruvate 2-O-phosphotransferase, EC 2.7.1.40
   H+ + Phosphoenolpyruvate + dGDP => Pyruvate + dGTP  (cytosol)
   Genes: NC_010655_1_434

40. NTP:pyruvate O2-phosphotransferase, EC 2.7.1.40
   H+ + Phosphoenolpyruvate + NDP => Pyruvate + NTP  (cytosol)
   Genes: NC_010655_1_434

41. ATP:Sedoheptulose 7-phosphate 1-phosphotransferase, EC 2.7.1.11
   ATP + Sedoheptulose7-phosphate => H+ + ADP + Sedoheptulose 1,7-bisphosphate  (cytosol)
   Genes: NC_010655_1_1483 or NC_010655_1_211

42. alpha-D-Glucose 6-phosphate ketol-isomerase, EC 5.3.1.9
   D-glucose-6-phosphate <=> beta-D-Glucose 6-phosphate  (cytosol)
   Genes: NC_010655_1_1985

43. ATP:D-tagatose-6-phosphate 1-phosphotransferase, EC 2.7.1.11
   ATP + D-Tagatose 6-phosphate => H+ + ADP + D-Tagatose 1,6-biphosphate  (cytosol)
   Genes: NC_010655_1_1483 or NC_010655_1_211

44. 3-Phospho-D-erythronate hydro-lyase, EC 4.2.1.11
   3-Phospho-D-erythronate <=> H2O + Phosphoenol-4-deoxy-3-tetrulosonate  (cytosol)
   Genes: NC_010655_1_1186 or NC_010655_1_847